# Cardiolipin Biosynthesis CL(22:5(4Z,7Z,10Z,13Z,16Z)/18:1(9Z)/22:5(4Z,7Z,10Z,13Z,16Z)/18:2(9Z,12Z)) (SMP0029914, PW030791)

Organism: Homo sapiens
Category: Metabolic

## Steps
1. NADH + Dihydroxyacetone phosphate + Hydrogen Ion => NAD + Glycerol 3-phosphate; enzyme: Glycerol-3-phosphate dehydrogenase [NAD(+)], cytoplasmic (GPD1)
2. Osbondoyl-CoA + Glycerol 3-phosphate => Coenzyme A + LPA(22:5(4Z,7Z,10Z,13Z,16Z)/0:0); enzyme: Glycerol-3-phosphate acyltransferase 1, mitochondrial (GPAM)
3. Oleoyl-CoA + LPA(22:5(4Z,7Z,10Z,13Z,16Z)/0:0) => Coenzyme A + PA(22:5(4Z,7Z,10Z,13Z,16Z)/18:1(9Z)); enzyme: 1-acyl-sn-glycerol-3-phosphate acyltransferase epsilon (AGPAT5)
4. PA(22:5(4Z,7Z,10Z,13Z,16Z)/18:1(9Z)) + Cytidine triphosphate => CDP-DG(22:5(4Z,7Z,10Z,13Z,16Z)/18:1(9Z)) + Pyrophosphate; enzyme: Phosphatidate cytidylyltransferase 2 (CDS2); EC 2.7.7.41
5. CDP-DG(22:5(4Z,7Z,10Z,13Z,16Z)/18:1(9Z)) + Glycerol 3-phosphate => Cytidine monophosphate + PGP(22:5(4Z,7Z,10Z,13Z,16Z)/18:1(9Z)); enzyme: CDP-diacylglycerol--glycerol-3-phosphate 3-phosphatidyltransferase, mitochondrial (PGS1); EC 2.7.8.5
6. Water + PGP(22:5(4Z,7Z,10Z,13Z,16Z)/18:1(9Z)) => PG(22:5(4Z,7Z,10Z,13Z,16Z)/18:1(9Z)) + Phosphate; enzyme: Phosphatidylglycerophosphatase and protein-tyrosine phosphatase 1 (PTPMT1)
7. CDP-DG(22:5(4Z,7Z,10Z,13Z,16Z)/18:2(9Z,12Z)) + PG(22:5(4Z,7Z,10Z,13Z,16Z)/18:1(9Z)) => Cytidine monophosphate + CL(22:5(4Z,7Z,10Z,13Z,16Z)/18:1(9Z)/22:5(4Z,7Z,10Z,13Z,16Z)/18:2(9Z,12Z)); enzyme: Cardiolipin synthase (CRLS1)

## Linked pathways
Glycolysis via Dihydroxyacetone phosphate

## Proteins
Phosphatidate cytidylyltransferase 2 (CDS2, O95674); Cardiolipin synthase (CRLS1, Q9UJA2); CDP-diacylglycerol--glycerol-3-phosphate 3-phosphatidyltransferase, mitochondrial (PGS1, Q32NB8); Glycerol-3-phosphate acyltransferase 1, mitochondrial (GPAM, Q9HCL2); Glycerol-3-phosphate dehydrogenase [NAD(+)], cytoplasmic (GPD1, P21695); Phosphatidylglycerophosphatase and protein-tyrosine phosphatase 1 (PTPMT1, Q8WUK0); 1-acyl-sn-glycerol-3-phosphate acyltransferase epsilon (AGPAT5, Q9NUQ2)

## Metabolites
CDP-DG(22:5(4Z,7Z,10Z,13Z,16Z)/18:1(9Z)); CDP-DG(22:5(4Z,7Z,10Z,13Z,16Z)/18:2(9Z,12Z)); CL(22:5(4Z,7Z,10Z,13Z,16Z)/18:1(9Z)/22:5(4Z,7Z,10Z,13Z,16Z)/18:2(9Z,12Z)); Coenzyme A; Cytidine monophosphate; Cytidine triphosphate; Dihydroxyacetone phosphate; Glycerol 3-phosphate; Hydrogen Ion; LPA(22:5(4Z,7Z,10Z,13Z,16Z)/0:0); NAD; NADH; Oleoyl-CoA; Osbondoyl-CoA; PA(22:5(4Z,7Z,10Z,13Z,16Z)/18:1(9Z)); PG(22:5(4Z,7Z,10Z,13Z,16Z)/18:1(9Z)); PGP(22:5(4Z,7Z,10Z,13Z,16Z)/18:1(9Z)); Phosphate; Pyrophosphate; Water

## Summary
Cardiolipin (CL) is an important component of the inner mitochondrial membrane where it constitutes about 20% of the total lipid composition. It is essential for the optimal function of numerous enzymes that are involved in mitochondrial energy metabolism. (Wikipedia) Cardiolipin biosynthesis occurs mainly in the mitochondria, but there also exists an alternative synthesis route for CDP-diacylglycerol that takes place in the endoplasmic reticulum. This second route may supplement this pathway. All membrane-localized enzymes are coloured dark green in the image. First, dihydroxyacetone phosphate (or glycerone phosphate) from glycolysis is used by the cytosolic enzyme glycerol-3-phosphate dehydrogenase [NAD(+)] to synthesize sn-glycerol 3-phosphate. Second, the mitochondrial outer membrane enzyme glycerol-3-phosphate acyltransferase esterifies an acyl-group to the sn-1 position of sn-glycerol 3-phosphate to form 1-acyl-sn-glycerol 3-phosphate (lysophosphatidic acid or LPA). Third, the enzyme 1-acyl-sn-glycerol-3-phosphate acyltransferase converts LPA into phosphatidic acid (PA or 1,2-diacyl-sn-glycerol 3-phosphate) by esterifying an acyl-group to the sn-2 position of the glycerol backbone. PA is then transferred to the inner mitochondrial membrane to continue cardiolipin synthesis. Fourth, magnesium-dependent phosphatidate cytidylyltransferase catalyzes the conversion of PA into CDP-diacylglycerol. Fifth, CDP-diacylglycerol--glycerol-3-phosphate 3-phosphatidyltransferase synthesizes phosphatidylglycerophosphate (PGP). Sixth, phosphatidylglycerophosphatase and protein-tyrosine phosphatase dephosphorylates PGP to form phosphatidylglycerol (PG). Last, cardiolipin synthase catalyzes the synthesis of cardiolipin by transferring a phosphatidyl group from a second CDP-diacylglycerol to PG. It requires a divalent metal cation cofactor.

## References
PMID 16678169, PMID 21173190, PMID 22409430, PMID 18238778, PMID 16460752, PMID 24549054, PMID 7772607, PMID 14702039, PMID 17974005